Cardiolipin Biosynthesis CL(18:2(9Z,12Z)/22:5(7Z,10Z,13Z,16Z,19Z)/16:1(9Z)/18:0) (SMP0218692)

Organism: Homo sapiens
Category: Metabolite Pathway / Metabolic

Summary
Cardiolipin (CL) is an important component of the inner mitochondrial membrane where it constitutes about 20% of the total lipid composition. It is essential for the optimal function of numerous enzymes that are involved in mitochondrial energy metabolism (Wikipedia). Cardiolipin biosynthesis occurs mainly in the mitochondria, but there also exists an alternative synthesis route for CDP-diacylglycerol that takes place in the endoplasmic reticulum. This second route may supplement this pathway. All membrane-localized enzymes are coloured dark green in the image. First, dihydroxyacetone phosphate (or glycerone phosphate) from glycolysis is used by the cytosolic enzyme glycerol-3-phosphate dehydrogenase [NAD(+)] to synthesize sn-glycerol 3-phosphate. Second, the mitochondrial outer membrane enzyme glycerol-3-phosphate acyltransferase esterifies an acyl-group to the sn-1 position of sn-glycerol 3-phosphate to form 1-acyl-sn-glycerol 3-phosphate (lysophosphatidic acid or LPA). Third, the enzyme 1-acyl-sn-glycerol-3-phosphate acyltransferase converts LPA into phosphatidic acid (PA or 1,2-diacyl-sn-glycerol 3-phosphate) by esterifying an acyl-group to the sn-2 position of the glycerol backbone. PA is then transferred to the inner mitochondrial membrane to continue cardiolipin synthesis. Fourth, magnesium-dependent phosphatidate cytidylyltransferase catalyzes the conversion of PA into CDP-diacylglycerol. Fifth, CDP-diacylglycerol--glycerol-3-phosphate 3-phosphatidyltransferase synthesizes phosphatidylglycerophosphate (PGP). Sixth, phosphatidylglycerophosphatase and protein-tyrosine phosphatase dephosphorylates PGP to form phosphatidylglycerol (PG). Last, cardiolipin synthase catalyzes the synthesis of cardiolipin by transferring a phosphatidyl group from a second CDP-diacylglycerol to PG. It requires a divalent metal cation cofactor.

References
PMID 16678169, PMID 21173190, PMID 22409430, PMID 18238778, PMID 16460752, PMID 24549054, PMID 7772607, PMID 14702039, PMID 17974005